Taurine and hypotaurine metabolism in Lacticaseibacillus paracasei subsp. paracasei ATCC 25302 = DSM 5622 = JCM 8130
Subsystem of Lactobacillus paracasei subsp. paracasei JCM 8130 (Tjmoutinho/Lactobacillus), a genome-scale metabolic model of Lacticaseibacillus paracasei subsp. paracasei ATCC 25302 = DSM 5622 = JCM 8130. It holds 3 reactions and 4 genes.
The model file names no subsystems; reactions are grouped by the subsystem or pathway that their identifiers have in BiGG, VMH, KEGG or MetaCyc, so a group may be only a fragment of its pathway.

1. ATP:acetate phosphotransferase (rxn00225_c), EC 2.7.2.1, 2.7.2.15
   ATP + Acetate <=> ADP + Acetylphosphate  (cytosol)
   Genes: 1226298_._3_._peg_._159 or 1226298_._3_._peg_._2195

2. acetyl-CoA:phosphate acetyltransferase (rxn00173_c), EC 2.3.1.8
   Phosphate + Acetyl-CoA <=> CoA + Acetylphosphate  (cytosol)
   Genes: 1226298_._3_._peg_._970

3. L-arginine:taurine amidinotransferase (rxn14301_c), EC 2.1.4.1
   L-Arginine + Taurine <=> Ornithine + Taurocyamine  (cytosol)
   Genes: 1226298_._3_._peg_._2796

Genes: 1226298_._3_._peg_._159, 1226298_._3_._peg_._2195, 1226298_._3_._peg_._2796, 1226298_._3_._peg_._970